Tryptophan metabolism in Lactobacillus equicursoris 66c
Subsystem of Lactobacillus sp. 66c (Tjmoutinho/Lactobacillus), a genome-scale metabolic model of Lactobacillus equicursoris 66c. It holds 5 reactions and 3 genes.
The model file names no subsystems; reactions are grouped by the subsystem or pathway that their identifiers have in BiGG, VMH, KEGG or MetaCyc, so a group may be only a fragment of its pathway.

reaction | equation | compartment | EC | gene rule | PMID
rxn03360_c: 5-Hydroxykynurenamine decarboxy-lyase | CO2 + 5-Hydroxykynurenamine <=> H+ + 5-Hydroxykynurenine | cytosol | 4.1.1.28 | 872326_._3_._peg_._1190 or 872326_._3_._peg_._981 | -
rxn00484_c: L-Tryptophan decarboxy-lyase | L-Tryptophan + H+ => CO2 + Tryptamine | cytosol | 4.1.1.105, 4.1.1.28 | 872326_._3_._peg_._1190 or 872326_._3_._peg_._981 | -
rxn03366_c: rxn03366 | H2O + NADP + 5-(2'-Formylethyl)-4,6-dihydroxypicolinate <=> NADPH + 2 H+ + 5-(2'-Carboxyethyl)-4,6-dihydroxypicolinate | cytosol | 1.2.1.- | 872326_._3_._peg_._1307 | -
rxn03365_c: rxn03365 | H2O + NAD + 5-(2'-Formylethyl)-4,6-dihydroxypicolinate <=> NADH + 2 H+ + 5-(2'-Carboxyethyl)-4,6-dihydroxypicolinate | cytosol | 1.2.1.- | 872326_._3_._peg_._1307 | -
rxn01948_c: 5-Hydroxy-L-tryptophan decarboxy-lyase | H+ + 5-Hydroxy-L-tryptophan <=> CO2 + Serotonin | cytosol | 4.1.1.28 | 872326_._3_._peg_._1190 or 872326_._3_._peg_._981 | -